# Cardiolipin Biosynthesis CL(14:0/22:6(4Z,7Z,10Z,13Z,16Z,19Z)/16:0/20:2(11Z,14Z)) (PW223046)

Organism: Homo sapiens
Category: Metabolic

## Summary
Cardiolipin (CL) is an important component of the inner mitochondrial membrane where it constitutes about 20% of the total lipid composition. It is essential for the optimal function of numerous enzymes that are involved in mitochondrial energy metabolism (Wikipedia). Cardiolipin biosynthesis occurs mainly in the mitochondria, but there also exists an alternative synthesis route for CDP-diacylglycerol that takes place in the endoplasmic reticulum. This second route may supplement this pathway. All membrane-localized enzymes are coloured dark green in the image. First, dihydroxyacetone phosphate (or glycerone phosphate) from glycolysis is used by the cytosolic enzyme glycerol-3-phosphate dehydrogenase [NAD(+)] to synthesize sn-glycerol 3-phosphate. Second, the mitochondrial outer membrane enzyme glycerol-3-phosphate acyltransferase esterifies an acyl-group to the sn-1 position of sn-glycerol 3-phosphate to form 1-acyl-sn-glycerol 3-phosphate (lysophosphatidic acid or LPA). Third, the enzyme 1-acyl-sn-glycerol-3-phosphate acyltransferase converts LPA into phosphatidic acid (PA or 1,2-diacyl-sn-glycerol 3-phosphate) by esterifying an acyl-group to the sn-2 position of the glycerol backbone. PA is then transferred to the inner mitochondrial membrane to continue cardiolipin synthesis. Fourth, magnesium-dependent phosphatidate cytidylyltransferase catalyzes the conversion of PA into CDP-diacylglycerol. Fifth, CDP-diacylglycerol--glycerol-3-phosphate 3-phosphatidyltransferase synthesizes phosphatidylglycerophosphate (PGP). Sixth, phosphatidylglycerophosphatase and protein-tyrosine phosphatase dephosphorylates PGP to form phosphatidylglycerol (PG). Last, cardiolipin synthase catalyzes the synthesis of cardiolipin by transferring a phosphatidyl group from a second CDP-diacylglycerol to PG. It requires a divalent metal cation cofactor.

## Proteins
Glycerol-3-phosphate dehydrogenase [NAD(+)], cytoplasmic (GPD1, P21695); 1-Acyl-sn-glycerol-3-phosphate acyltransferase epsilon (AGPAT5, Q9NUQ2); Phosphatidate cytidylyltransferase 2 (CDS2, O95674); CDP-diacylglycerol--glycerol-3-phosphate 3-phosphatidyltransferase, mitochondrial (PGS1, Q32NB8); Phosphatidylglycerophosphatase and protein-tyrosine phosphatase 1 (PTPMT1, Q8WUK0); Cardiolipin synthase (CRLS1, Q9UJA2); Glycerol-3-phosphate acyltransferase

## Genes in the diagram
GPAM

## Metabolites
CDP-DG(14:0/18:1(9Z)); Coenzyme A; Cytidine monophosphate; Cytidine triphosphate; Dihydroxyacetone phosphate; Glycerol 3-phosphate; Hydrogen Ion; LysoPA(14:0/0:0); NAD; NADH; Oleoyl-CoA; PA(14:0/18:1(9Z)); PG(16:0/16:0); PGP(14:0/18:1(9Z)); Phosphate; Pyrophosphate; Tetradecanoyl-CoA ; Water

## Reactions among these elements
1. Dihydroxyacetone phosphate + NADH => Glycerol 3-phosphate + NAD; catalyst: Glycerol-3-phosphate dehydrogenase [NAD(+)], cytoplasmic (GPD1)
2. CDP-DG(14:0/18:1(9Z)) + Glycerol 3-phosphate => PGP(14:0/18:1(9Z)) + Cytidine monophosphate; catalyst: CDP-diacylglycerol--glycerol-3-phosphate 3-phosphatidyltransferase, mitochondrial
3. Tetradecanoyl-CoA  + Glycerol 3-phosphate => Coenzyme A + LysoPA(14:0/0:0); catalyst: Glycerol-3-phosphate acyltransferase (GPAM), glycerol-3-phosphate acyltransferase
4. LysoPA(14:0/0:0) + Oleoyl-CoA => Coenzyme A + PA(14:0/18:1(9Z)); catalyst: 1-Acyl-sn-glycerol-3-phosphate acyltransferase epsilon

## References
PMID 16678169, PMID 21173190, PMID 22409430, PMID 18238778